dTDP-L-daunosamine biosynthesis in Pseudomonas putida KT2440
Subsystem of RA10 (SystemsBioinformatics/pub-data), a genome-scale metabolic model of Pseudomonas putida KT2440. It holds 3 reactions and 4 genes.

1. glucose-1-phosphate thymidylyltransferase;dTDP-glucose pyrophosphorylase, EC 2.7.7.24
   alpha-D-glucopyranose 1-phosphate + H+ + dTTP <=> dTDP-alpha-D-glucose + diphosphate  (system)
   Genes: PP_1783

2. dTDP-glucose 4,6-dehydratase;dTDP-glucose-4,6-dehydratase;dTDP-D-glucose 4,6-dehydratase, EC 4.2.1.46
   dTDP-alpha-D-glucose => dTDP-4-dehydro-6-deoxy-alpha-D-glucopyranose + H2O  (system)
   Genes: PP_1785

3. dTDP-4-dehydrorhamnose 3,5-epimerase;dTDP-4-dehydro-6-deoxy-alpha-D-glucose 3,5-epimerase;dTDP-4-keto-6-deoxyglucose 3,5-epimerase;dTDP-4-dehydro-6-deoxy-glucose-3,5-epimerase, EC 5.1.3.13
   dTDP-4-dehydro-6-deoxy-alpha-D-glucopyranose => dTDP-4-dehydro-beta-L-rhamnose  (system)
   Genes: PP_0265 or PP_1782

Genes: PP_1783, PP_1785, PP_0265, PP_1782